One subsystem of Ehrlichia_ruminantium_str._Gardel_SEED_model (yw595/SEED), a genome-scale metabolic model of Ehrlichia ruminantium str. Gardel: 8 reactions and 7 genes.

1. N2-Acetyl-L-ornithine:2-oxoglutarate aminotransferase, EC 2.6.1.11
   2-Oxoglutarate + N-Acetylornithine ⇌ L-Glutamate + 2-Acetamido-5-oxopentanoate  (cytosol)
   Genes: peg.48

2. N2-Acetyl-L-ornithine:L-glutamate N-acetyltransferase, EC 2.3.1.35
   L-Glutamate + N-Acetylornithine ⇌ Ornithine + N-Acetyl-L-glutamate  (cytosol)
   Genes: peg.645

3. Carbamoyl-phosphate:L-ornithine carbamoyltransferase, EC 2.1.3.3
   Ornithine + Carbamoylphosphate → Phosphate + 2 H+ + Citrulline  (cytosol)
   Genes: peg.124

4. L-Citrulline:L-aspartate ligase (AMP-forming), EC 6.3.4.5
   ATP + L-Aspartate + Citrulline ⇌ PPi + AMP + L-Argininosuccinate  (cytosol)
   Genes: peg.642

5. N-(L-Argininosuccinate) arginie-lyase, EC 4.3.2.1
   L-Argininosuccinate ⇌ L-Arginine + Fumarate  (cytosol)
   Genes: peg.17

6. ATP:N-acetyl-L-glutamate 5-phosphotransferase, EC 2.7.2.8
   ATP + H+ + N-Acetyl-L-glutamate ⇌ ADP + n-acetylglutamyl-phosphate  (cytosol)
   Genes: peg.774

7. N-Acetyl-L-glutamate-5-semialdehyde:NADP+ 5-oxidoreductase, EC 1.2.1.38
   NADPH + n-acetylglutamyl-phosphate → NADP + Phosphate + 2-Acetamido-5-oxopentanoate  (cytosol)
   Genes: peg.874

8. Acetyl-CoA:L-glutamate N-acetyltransferase, EC 2.3.1.1
   Acetyl-CoA + L-Glutamate → CoA + H+ + N-Acetyl-L-glutamate  (cytosol)
   Genes: peg.645

Genes: peg.17, peg.48, peg.642, peg.124, peg.645, peg.774, peg.874

Subsystem: Arginine Biosynthesis